One subsystem of M_xanthus_V5_efflux_P_E_coli_1-3 (BondonMickael/M_xanthus-E_coli-Predation), a genome-scale metabolic model of an organism or community that the file does not name: 8 reactions and 9 genes.
The model file names no subsystems; reactions are grouped by the subsystem or pathway that their identifiers have in BiGG, VMH, KEGG or MetaCyc, so a group may be only a fragment of its pathway.

1. Protein-N(pai)-phosphohistidine:sugar N(pai)-phosphotransferase, EC 2.7.1.69
   Protein N-pros-phosphohistidine + L-Sorbose <=> L-Sorbose 1P + Protein histidine  (cytosol)
   Genes: MXAN_6533

2. ATP:D-fructose-1-phosphate 6-phosphotransferase, EC 2.7.1.56
   ATP + D-fructose-1-phosphate => ADP + D-fructose-1,6-bisphosphate + H+  (cytosol)
   Genes: MXAN_2372

3. L-Fuculose-1-phosphate lactaldehyde-lyase, EC 4.1.2.17
   L-Fuculose1-phosphate <=> Glycerone-phosphate + L-Lactaldehyde  (cytosol)
   Genes: MXAN_6384

4. D-Glucitol:NAD+ 2-oxidoreductase, EC 1.1.1.14, 1.1.1.15
   NAD + Sorbitol <=> D-Fructose + H+ + NADH  (cytosol)
   Genes: MXAN_6159

5. D-Mannose 6-phosphate 1,6-phosphomutase, EC 5.4.2.8
   D-mannose-6-phosphate <=> D-Mannose1-phosphate  (cytosol)
   Genes: MXAN_6499 and MXAN_3503

6. GTP:alpha-D-mannose-1-phosphate guanylyltransferase, EC 2.7.7.13
   GTP + D-Mannose1-phosphate => GDP-mannose + PPi  (cytosol)
   Genes: MXAN_6501

7. GDP-mannose 4,6-hydro-lyase (GDP-4-dehydro-6-deoxy-D-mannose-forming) [c], EC 4.2.1.47
   GDP-mannose => GDP-4-dehydro-D-rhamnose + H2O  (cytosol)
   Genes: MXAN_5327 and MXAN_5328

8. GDP:D-mannose-1-phosphate guanylyltransferase, EC 2.7.7.22
   GDP + D-Mannose1-phosphate => GDP-mannose + Phosphate  (cytosol)
   Genes: MXAN_6501

Subsystem: Fructose and mannose metabolism